One subsystem of SRR9274822.asm1 (Gibbons-Lab/2021_microbiome_course_data), a genome-scale metabolic model of an organism or community that the file does not name: 3 reactions and 1 gene.
The model file names no subsystems; reactions are grouped by the subsystem or pathway that their identifiers have in BiGG, VMH, KEGG or MetaCyc, so a group may be only a fragment of its pathway.

1. Alpha-D-Glucose 1-epimerase
   D-Glucose ⇌ Beta-D-Glucose  (cytosol)

2. ATP D-glucose 6-phosphotransferase
   ATP + Beta-D-Glucose → ADP + Beta D glucose 6 phosphate + H+  (cytosol)
   Genes: k141_62_167

3. Hexokinase (D-glucose:ATP)
   ATP + D-Glucose → ADP + D-Glucose 6-phosphate + H+  (cytosol)
   Genes: k141_62_167

Subsystem: Carbohydrate Metabolism